Glyoxylate Metabolism in an organism or community that the file does not name
Subsystem of SRR9274678.asm1 (Gibbons-Lab/2021_microbiome_course_data), a genome-scale metabolic model of an organism or community that the file does not name. It holds 4 reactions and 3 genes.
The model file names no subsystems; reactions are grouped by the subsystem or pathway that their identifiers have in BiGG, VMH, KEGG or MetaCyc, so a group may be only a fragment of its pathway.

reaction | equation | compartment | EC | gene rule | PMID
Dehydroglycine Hydratase | Dehydroglycine + H2O + H+ => Glyoxylate + Ammonium | cytosol | - | none (spontaneous) | -
Glycolate dehydrogenase (NAD) | Glyoxylate + H+ + NADH => Glycolate + NAD+ | cytosol | 1.1.1.26, 1.1.1.29, 1.1.1.79 | k141_33_39 or k141_58_68 | -
Glycolate dehydrogenase (NADP) | Glyoxylate + H+ + NADPH => Glycolate + NADP+ | cytosol | 1.1.1.79 | k141_58_68 | -
Glycerate kinase | ATP + (R)-Glycerate => 3-Phospho-D-glycerate + ADP + H+ | cytosol | 2.7.1.31 | k141_32_56 | -